# Bacterial invasion of epithelial cells - Burkholderia mallei ATCC 23344
KEGG pathway bma05100
Organism: Burkholderia mallei ATCC 23344 (Prokaryotes > Bacteria > Betaproteobacteria > Burkholderia)
The steps and any description are KEGG's general ones. This genome's genes are matched to them by orthology.
Class: Human Diseases > Infectious disease: bacterial

Genes
bprD (BMAA1528): BprD protein [K13287]
bipC (BMAA1530): type III secretion target BipC [K13286]
bipB (BMAA1531): BipB protein [K13285]
bopE (BMAA1523): type III secretion target BopE [K13741]
